Cardiolipin Biosynthesis CL(13:0/15:0/17:0/i-21:0) (SMP0225933)

Organism: Homo sapiens
Category: Metabolite Pathway / Metabolic

Description:
Cardiolipin (CL) is an important component of the inner mitochondrial membrane where it constitutes about 20% of the total lipid composition. It is essential for the optimal function of numerous enzymes that are involved in mitochondrial energy metabolism (Wikipedia). Cardiolipin biosynthesis occurs mainly in the mitochondria, but there also exists an alternative synthesis route for CDP-diacylglycerol that takes place in the endoplasmic reticulum. This second route may supplement this pathway. All membrane-localized enzymes are coloured dark green in the image. First, dihydroxyacetone phosphate (or glycerone phosphate) from glycolysis is used by the cytosolic enzyme glycerol-3-phosphate dehydrogenase [NAD(+)] to synthesize sn-glycerol 3-phosphate. Second, the mitochondrial outer membrane enzyme glycerol-3-phosphate acyltransferase esterifies an acyl-group to the sn-1 position of sn-glycerol 3-phosphate to form 1-acyl-sn-glycerol 3-phosphate (lysophosphatidic acid or LPA). Third, the enzyme 1-acyl-sn-glycerol-3-phosphate acyltransferase converts LPA into phosphatidic acid (PA or 1,2-diacyl-sn-glycerol 3-phosphate) by esterifying an acyl-group to the sn-2 position of the glycerol backbone. PA is then transferred to the inner mitochondrial membrane to continue cardiolipin synthesis. Fourth, magnesium-dependent phosphatidate cytidylyltransferase catalyzes the conversion of PA into CDP-diacylglycerol. Fifth, CDP-diacylglycerol--glycerol-3-phosphate 3-phosphatidyltransferase synthesizes phosphatidylglycerophosphate (PGP). Sixth, phosphatidylglycerophosphatase and protein-tyrosine phosphatase dephosphorylates PGP to form phosphatidylglycerol (PG). Last, cardiolipin synthase catalyzes the synthesis of cardiolipin by transferring a phosphatidyl group from a second CDP-diacylglycerol to PG. It requires a divalent metal cation cofactor.

References:
PMID 16678169, PMID 21173190, PMID 22409430, PMID 18238778, PMID 24549054, PMID 7772607, PMID 14702039, PMID 17974005